One subsystem of SRR9222366.asm1 (Gibbons-Lab/2021_microbiome_course_data), a genome-scale metabolic model of an organism or community that the file does not name: 4 reactions and 2 genes.
The model file names no subsystems; reactions are grouped by the subsystem or pathway that their identifiers have in BiGG, VMH, KEGG or MetaCyc, so a group may be only a fragment of its pathway.

1. Alpha-glucuronidase, de-branching xylan
   H2O + Xylan (4 backbone units, 1 glcur side chain) <=> D-Glucuronate + Xylotetraose  (cytosol)

2. Exo-xylosidase
   3 H2O + Xylotetraose <=> 4 D-Xylose  (cytosol)
   Genes: k79_2247_19 or k79_7769_3

3. Exo-xylosidase
   2 H2O + Xylotriose <=> 3 D-Xylose  (cytosol)
   Genes: k79_2247_19 or k79_7769_3

4. Exo-xylosidase
   H2O + Xylobiose <=> 2 D-Xylose  (cytosol)
   Genes: k79_2247_19 or k79_7769_3

Subsystem: Xylan Metabolism